One subsystem of AGORA2 Salmonella enterica subsp enterica serovar Newport str CVM 33953, a genome-scale metabolic model of Salmonella enterica subsp enterica serovar Newport str CVM 33953, version 2.01: 16 reactions and 27 genes.

1. 5-Hydroxy-L-Tryptophan Decarboxy-Lyase, EC 4.1.1.28
   5-hydroxy-L-tryptophan + proton -> Carbon dioxide + Serotonin  (cytosol)
   Genes: SEEN953_RS30800 or WP_001005548.1

2. 5-Hydroxykynurenamine Decarboxy-Lyase, EC 4.1.1.28
   5-hydroxykynurenine + proton -> 5-Hydroxykynurenamine + Carbon dioxide  (cytosol)
   Genes: WP_001005548.1 or SEEN953_RS30800

3. Acetyl Coenzyme A C-Acetyltransferase, EC 2.3.1.9
   2 Acetyl-CoA <-> Acetoacetyl-CoA + Coenzyme A  (cytosol)
   Genes: (WP_000438783.1 or SEEN953_RS46370 or SEEN953_RS39595 or WP_001248130.1) or (WP_000665980.1 or SEEN953_RS39595 or SEEN953_RS46370 or SEEN953_RS25945)

4. anthranilate synthase, EC 4.1.3.27
   chorismate + L-glutamine -> anthranilate + L-glutamate + proton + Pyruvate  (cytosol)
   Genes: 789645.3.3712_1.peg or 789645.3.3713_2_5.peg

5. anthranilate phosphoribosyltransferase, EC 2.4.2.18
   anthranilate + 5-Phospho-alpha-D-ribose 1-diphosphate -> Diphosphate + N-(5-Phospho-D-ribosyl)anthranilate  (cytosol)
   Genes: 789645.3.3713_2_5.peg

6. phosphoribosylanthranilate isomerase, EC 5.3.1.24
   N-(5-Phospho-D-ribosyl)anthranilate <-> 1-(2-Carboxyphenylamino)-1-deoxy-D-ribulose 5-phosphate  (cytosol)
   Genes: 789645.3.3714_9_6.peg

7. indole-3-glycerol-phosphate synthase, EC 4.1.1.48
   1-(2-Carboxyphenylamino)-1-deoxy-D-ribulose 5-phosphate + proton -> C-(3-Indolyl)-glycerol 3-phosphate + Carbon dioxide + Water  (cytosol)
   Genes: 789645.3.3714_9_6.peg

8. tryptophan synthase (indoleglycerol phosphate), EC 4.2.1.20
   C-(3-Indolyl)-glycerol 3-phosphate + L-serine -> Glyceraldehyde 3-phosphate + Water + L-tryptophan  (cytosol)
   Genes: 789645.3.3715_11.peg or 789645.3.3716_10.peg

9. (1S,2R)-1-C-(indol-3-yl)glycerol 3-phosphate, EC 4.2.1.20
   C-(3-Indolyl)-glycerol 3-phosphate <-> Glyceraldehyde 3-phosphate + Indole  (cytosol)
   Genes: (SEEN953_RS41895 and SEEN953_RS41900) or SEEN953_RS31275

10. tryptophan synthase (indole), EC 4.2.1.122, 4.2.1.20
   Indole + L-serine -> Water + L-tryptophan  (cytosol)
   Genes: (SEEN953_RS41895 and SEEN953_RS41900) or SEEN953_RS31275

11. L-Tryptophan Decarboxy-Lyase, EC 4.1.1.28
   proton + L-tryptophan -> Carbon dioxide + Tryptamine  (cytosol)
   Genes: WP_001005548.1 or SEEN953_RS30800

12. anthranilate synthase 2, EC 4.1.3.27
   chorismate + Ammonium -> anthranilate + Water + proton + Pyruvate  (cytosol)
   Genes: (SEEN953_RS41885 and SEEN953_RS41880) or (SEEN953_RS31255 or WP_000052225.1)

13. 5-(2-Formylethyl)-4,6-dihydroxypicolinate: NADP+ Oxidoreductase
   5-(beta-Formylethyl)-4,6-dihydroxypicolinate + Water + Nicotinamide adenine dinucleotide phosphate <-> 5-(beta-Carboxyethyl)-4,6-dihydroxypicolinate + 2 proton + Nicotinamide adenine dinucleotide phosphate - reduced  (cytosol)
   Genes: SEEN953_RS28525 or WP_001289143.1 or WP_000799940.1

14. 5-(2-Formylethyl)-4,6-dihydroxypicolinate: NAD+ Oxidoreductase
   5-(beta-Formylethyl)-4,6-dihydroxypicolinate + Water + Nicotinamide adenine dinucleotide <-> 5-(beta-Carboxyethyl)-4,6-dihydroxypicolinate + 2 proton + Nicotinamide adenine dinucleotide - reduced  (cytosol)
   Genes: WP_001289143.1 or WP_000799940.1 or SEEN953_RS28525

15. Catalase, EC 1.11.1.6
   2 3-hydroxyanthranilate + 4 O2 -> Cinnavalininate + 2 Hydrogen peroxide + 4 proton + 2 superoxide  (cytosol)
   Genes: SEEN953_RS37555 or SEEN953_RS30740 or WP_000019103.1

16. Picolinic Acid Decarboxylase, EC 4.1.1.45
   cis,cis-2-amino-3-(3-oxoprop-1-enyl)but-2-enedioate + proton -> 2-aminomuconate 6-semialdehyde(1-) + Carbon dioxide  (cytosol)
   Genes: WP_001265689.1

Genes: SEEN953_RS30800, WP_001005548.1, WP_000438783.1, SEEN953_RS46370, SEEN953_RS39595, WP_001248130.1, WP_000665980.1, SEEN953_RS25945, 789645.3.3713_2_5.peg, 789645.3.3712_1.peg, SEEN953_RS41885, SEEN953_RS41880, SEEN953_RS31255, WP_000052225.1, SEEN953_RS28525, WP_001289143.1, WP_000799940.1, SEEN953_RS37555, SEEN953_RS30740, WP_000019103.1, 789645.3.3714_9_6.peg, WP_001265689.1, 789645.3.3715_11.peg, 789645.3.3716_10.peg, SEEN953_RS41895, SEEN953_RS41900, SEEN953_RS31275

Subsystem: Tryptophan metabolism